GDP-glucose biosynthesis in an organism or community that the file does not name
Subsystem of Oxford Tomato Core Model (rtsantos3/RiceMM), a genome-scale metabolic model of an organism or community that the file does not name. It holds 5 reactions.

1. GLUCOKIN-RXN:Glucokinase (GLUCOKIN_RXN_c), EC 2.7.1.2
   0.65 ATP + beta-D-Glucose + 0.35 aATP -> GLC-6-P + 0.85 H+ + 0.5 aADP + 0.5 ADP  (cytoplasm)

2. PHOSPHOGLUCMUT-RXN:Phosphoglucomutase (PHOSPHOGLUCMUT_RXN_c), EC 5.4.2.2
   GLC-1-P <-> GLC-6-P  (cytoplasm)

3. GLUCOKIN-RXN:Glucokinase (GLUCOKIN_RXN_p), EC 2.7.1.2
   0.1 aATP + 0.9 ATP + beta-D-Glucose -> 0.9 H+ + 0.8 ADP + 0.2 aADP + GLC-6-P  (plastid)

4. PHOSPHOGLUCMUT-RXN:Phosphoglucomutase (PHOSPHOGLUCMUT_RXN_p), EC 5.4.2.2
   GLC-1-P <-> GLC-6-P  (plastid)

5. 2.7.7.34-RXN:Glucose-1-phosphate guanylyltransferase (2.7.7.34_RXN_c)
   0.35 aGTP + 0.65 GTP + H+ + GLC-1-P -> GDP-D-GLUCOSE + 0.65 PPi + 0.35 aPPI  (cytoplasm)